HOT1A3_2OrMore_gapfill_model_SEED_model (wosnat/HOT1A3-model): Galactose metabolism
Organism: an organism or community that the file does not name
19 reactions and 9 genes.
The model file names no subsystems; reactions are grouped by the subsystem or pathway that their identifiers have in BiGG, VMH, KEGG or MetaCyc, so a group may be only a fragment of its pathway.

- ATP + D-Tagatose 6-phosphate <-> ADP + H+ + D-Tagatose 1,6-biphosphate in the cytosol_0. ATP:D-tagatose-6-phosphate 1-phosphotransferase (EC 2.7.1.11, 2.7.1.144, 2.7.1.56), encoded by ACZ81_RS10020.
- ITP + D-Tagatose 6-phosphate <-> H+ + IDP + D-Tagatose 1,6-biphosphate in the cytosol_0. ITP:D-Tagatose 6-phosphate 1-phosphotransferase (EC 2.7.1.11), encoded by ACZ81_RS10020.
- UTP + D-Tagatose 6-phosphate -> UDP + H+ + D-Tagatose 1,6-biphosphate in the cytosol_0. UTP:D-Tagatose 6-phosphate 1-phosphotransferase (EC 2.7.1.11), encoded by ACZ81_RS10020.
- H2O + Galactinol <-> Galactose + L-Inositol in the cytosol_0. 3 O alpha D Galactosyl 1D myo inositol galactohydrolase (EC 3.2.1.22), encoded by ACZ81_RS01000.
- H2O + Epimelibiose <-> Galactose + D-Mannose in the cytosol_0. Epimelibiose galactohydrolase (EC 3.2.1.22), encoded by ACZ81_RS01000.
- H2O + Melibiose <-> D-Glucose + Galactose in the cytosol_0. melibiose galactohydrolase (EC 3.2.1.22), encoded by ACZ81_RS01000.
- H2O + Galactosylglycerol <-> Glycerol + Galactose in the cytosol_0. Galactosylglycerol galactohydrolase (EC 3.2.1.22), encoded by ACZ81_RS01000.
- ATP + Galactose -> ADP + H+ + D-Galactose 1-phosphate in the cytosol_0. ATP:D-galactose 1-phosphotransferase (EC 2.7.1.6), encoded by ACZ81_RS00975.
- UDP-glucose + D-Galactose 1-phosphate <-> UDP-galactose + Glucose-1-phosphate in the cytosol_0. UDPglucose:alpha-D-galactose-1-phosphate uridylyltransferase (EC 2.7.7.12), encoded by ACZ81_RS00970.
- UDP-glucose <-> UDP-galactose in the cytosol_0. UDPglucose 4-epimerase (EC 5.1.3.2), encoded by ACZ81_RS04670.
- H2O + Melibiitol <-> Galactose + Sorbitol in the cytosol_0. Melibiitol galactohydrolase (EC 3.2.1.22), encoded by ACZ81_RS01000.
- CTP + D-Tagatose 6-phosphate -> H+ + CDP + D-Tagatose 1,6-biphosphate in the cytosol_0. CTP:D-Tagatose 6-phosphate 1-phosphotransferase (EC 2.7.1.11), encoded by ACZ81_RS10020.
- D-Galactonate -> H2O + 2-Dehydro-3-deoxy-D-galactonate in the cytosol_0. D-Galactonate hydro-lyase (EC 4.2.1.6), encoded by ACZ81_RS03220.
- H2O + N-Acetyl-D-galactosamine 6-phosphate <-> Acetate + D-Galactosamine 6-phosphate in the cytosol_0. N-Acetyl-D-galactosamine 6-phosphate amidohydrolase (EC 3.5.1.25), encoded by ACZ81_RS04195 or ACZ81_RS14480.
- H2O + Stachyose -> Galactose + Melitose in the cytosol_0. a-galactosidase (stachyose) (EC 3.2.1.22), encoded by ACZ81_RS01000.
- H2O + Melitose -> Sucrose + Galactose in the cytosol_0. Raffinose galactohydrolase (EC 3.2.1.22), encoded by ACZ81_RS01000.
- H2O + Manninotriose -> Galactose + Melibiose in the cytosol_0. rxn03838 (EC 3.2.1.22), encoded by ACZ81_RS01000.
- ATP + alpha-D-Galactose -> ADP + H+ + D-Galactose 1-phosphate in the cytosol_0. ATP:D-galactose 1-phosphotransferase (EC 2.7.1.6), encoded by ACZ81_RS00975.
- H2O + beta-Lactose -> beta D-Galactose + ALPHA-D-GLUCOSE in the cytosol_0. Lactose galactohydrolase (EC 3.2.1.108), encoded by ACZ81_RS01185.